One subsystem of Tepidimicrobiaceae_MAG_01_testmultiplegenomes (TheMEMOLab/SalmonMicrobialGenomeAtlas_SMGA), a genome-scale metabolic model of an organism or community that the file does not name: 12 reactions and 4 genes.
The model file names no subsystems; reactions are grouped by the subsystem or pathway that their identifiers have in BiGG, VMH, KEGG or MetaCyc, so a group may be only a fragment of its pathway.

1. L tyrosine 2 oxoglutarate aminotransferase, EC 2.6.1.1, 2.6.1.5, 2.6.1.57
   2-Oxoglutarate + L-Tyrosine <-> L-Glutamate + 3-(4-Hydroxyphenyl)pyruvate  (cytosol)
   Genes: (Tepidimicrobiaceae_MAG_01__testmultiplegenomes.RAST.CDS.1900 or Tepidimicrobiaceae_MAG_01__testmultiplegenomes.RAST.CDS.1410) or (Tepidimicrobiaceae_MAG_01__testmultiplegenomes.RAST.CDS.1112 and Tepidimicrobiaceae_MAG_01__testmultiplegenomes.RAST.CDS.1112)

2. chorismate hydroxymutase, EC 5.4.4.2, 5.4.99.6
   Chorismate -> Isochorismate  (cytosol)
   Genes: unknown gene

3. 1R 6R 6 hydroxy 2 succinylcyclohexa 2 4 diene 1 carboxylate hydrolyase 2 succinylbenzoate forming, EC 4.2.1.113
   2-Succinyl-6-hydroxy-2,4-cyclohexadiene-1-carboxylate -> H2O + O-Succinylbenzoate  (cytosol)
   Genes: unknown gene

4. O Succinylbenzoate CoA ligase AMP forming, EC 6.2.1.26
   ATP + CoA + O-Succinylbenzoate -> H+ + Diphosphate + AMP + O-Succinylbenzoyl-CoA  (cytosol)
   Genes: unknown gene

5. all trans octaprenyl diphosphate 4 hydroxybenzoate 3 octaprenyltransferase, EC 2.5.1.-, 2.5.1.39
   4-Hydroxybenzoate + All-trans-Octaprenyl diphosphate -> H+ + Diphosphate + 3-Octaprenyl-4-hydroxybenzoate  (cytosol)
   Genes: unknown gene

6. 3 octaprenyl 4 hydroxybenzoate carboxy lyase, EC 4.1.1.-
   H+ + 3-Octaprenyl-4-hydroxybenzoate -> CO2 + 2-Octaprenylphenol  (cytosol)
   Genes: unknown gene

7. R04987, EC 1.14.13.-
   H+ + NADPH + O2 + 2-Octaprenylphenol -> H2O + NADP+ + 2-Octaprenyl-6-hydroxyphenol  (cytosol)
   Genes: Tepidimicrobiaceae_MAG_01__testmultiplegenomes.RAST.CDS.1635

8. S adenosyl L methionine 3 all trans octaprenylbenzene 1 2 diol 2 O methyltransferase, EC 2.1.1.222
   S-Adenosyl-L-methionine + 2-Octaprenyl-6-hydroxyphenol -> H+ + S-Adenosyl-L-homocysteine + 2-Octaprenyl-6-methoxyphenol  (cytosol)
   Genes: unknown gene

9. R04989, EC 1.14.13.-
   NADPH + O2 + 2-Octaprenyl-6-methoxyphenol -> H2O + H+ + NADP+ + 2-Octaprenyl-6-methoxy-1,4-benzoquinone  (cytosol)
   Genes: unknown gene

10. R_rxn03397, EC 2.1.1.201
   S-Adenosyl-L-methionine + 2-Octaprenyl-6-methoxy-1,4-benzoquinone -> H+ + S-Adenosyl-L-homocysteine + 2-Octaprenyl-3-methyl-6-methoxy-1,4-benzoquinone  (cytosol)
   Genes: unknown gene

11. 2 Octaprenyl 3 methyl 6 methoxy 1 4 benzoquinone NADPH2 oxygen oxidoreductase, EC 1.14.13.-
   H+ + NADPH + O2 + 2-Octaprenyl-3-methyl-6-methoxy-1,4-benzoquinone -> H2O + NADP+ + ocmhmxbq  (cytosol)
   Genes: unknown gene

12. R05614, EC 2.1.1.64
   S-Adenosyl-L-methionine + ocmhmxbq -> H+ + S-Adenosyl-L-homocysteine + Ubiquinone-8  (cytosol)
   Genes: unknown gene

Genes: Tepidimicrobiaceae_MAG_01__testmultiplegenomes.RAST.CDS.1900, Tepidimicrobiaceae_MAG_01__testmultiplegenomes.RAST.CDS.1410, Tepidimicrobiaceae_MAG_01__testmultiplegenomes.RAST.CDS.1112, Tepidimicrobiaceae_MAG_01__testmultiplegenomes.RAST.CDS.1635

Subsystem: Ubiquinone and other terpenoid-quinone biosynthesis